One subsystem of AGORA2 Escherichia coli KTE191, a genome-scale metabolic model of Escherichia coli KTE191, version 2.01: 5 reactions and 4 genes.

- Apigenin 7-O-beta-D-glucoside + UDP-apiose <=> Apigenin 7-O-[beta-D-apiosyl-(1->2)-beta-D-glucoside] + H+ + UDP in the cytosol. UDP-apiose:apigenin 7-O-beta-D-glucoside 2-O-beta-D-apiofuranosyltransferase, encoded by A13S_RS20130.
- L-arabinose + ATP <=> ADP + beta-L-Arabinose 1-phosphate in the cytosol. ATP:L-arabinose 1-phosphotransferase, encoded by WP_000144095.1 or A13S_RS01675.
- H2O + Melibiose => D-Galactose + D-glucose in the cytosol. a-galactosidase (melibiose) (EC 3.2.1.22), encoded by A13S_RS00430.
- H2O + Stachyose <=> D-Galactose + Raffinose in the cytosol. a-galactosidase (stachyose) (EC 3.2.1.22), encoded by A13S_RS00430.
- H2O + Raffinose => D-Galactose + Sucrose in the cytosol. Raffinose galactohydrolase (EC 3.2.1.22), encoded by A13S_RS00430.

Genes: A13S_RS20130, WP_000144095.1, A13S_RS01675, A13S_RS00430

Subsystem: Plant polysaccharide degradation